A KEGG organism pathway
Organism: Streptococcus pneumoniae P1031 (serotype 1) (Prokaryotes > Bacteria > Bacilli > Streptococcus)
Projected from a reference pathway through KEGG orthologs, so not all of it need apply to this organism.

Genes:
- SPP_0871: putative 30S ribosomal protein S1 homolog [K02945]
- rpsB (SPP_2267): ribosomal protein S2 [K02967]
- rpsC (SPP_0266): ribosomal protein S3 [K02982]
- rpsD (SPP_0147): ribosomal protein S4 [K02986]
- rpsE (SPP_0277): ribosomal protein S5 [K02988]
- rpsF (SPP_1564): ribosomal protein S6 [K02990]
- rpsG (SPP_0321): ribosomal protein S7 [K02992]
- rpsH (SPP_0274): ribosomal protein S8 [K02994]
- rpsI (SPP_0345): ribosomal protein S9 [K02996]
- rpsJ (SPP_0259): ribosomal protein S10 [K02946]
- rpsK (SPP_0285): ribosomal protein S11 [K02948]
- rpsL (SPP_0320): ribosomal protein S12 [K02950]
- rpsM (SPP_0284): ribosomal protein S13p/S18e [K02952]
- SPP_0273: 30S ribosomal protein S14 [K02954]
- rpsO (SPP_1647): ribosomal protein S15 [K02956]
- rpsP (SPP_0783): ribosomal protein S16 [K02959]
- rpsQ (SPP_0269): ribosomal protein S17 [K02961]
- rpsR (SPP_1562): ribosomal protein S18 [K02963]
- rpsS (SPP_0264): ribosomal protein S19 [K02965]
- rpsT (SPP_0844): ribosomal protein S20 [K02968]
- rpsU (SPP_1433): ribosomal protein S21 [K02970]
- rplA (SPP_0649): ribosomal protein L1 [K02863]
- rplB (SPP_0263): ribosomal protein L2 [K02886]
- rplC (SPP_0260): ribosomal protein L3 [K02906]
- rplD (SPP_0261): ribosomal protein L4/L1 family [K02926]
- SPP_0272: 50S ribosomal protein L5 (BL6) [K02931]
- SPP_0275: 50S ribosomal protein L6 [K02933]
- rplL (SPP_1373): ribosomal protein L7/L12 [K02935]
- rplI (SPP_2257): ribosomal protein L9 [K02939]
- SPP_1374: 50S ribosomal protein L10 [K02864]
- rplK (SPP_0648): ribosomal protein L11 [K02867]
- rplM (SPP_0344): ribosomal protein L13 [K02871]
- rplN (SPP_0270): ribosomal protein L14 [K02874]
- rplO (SPP_0279): ribosomal protein L15 [K02876]
- rplP (SPP_0267): ribosomal protein L16 [K02878]
- rplQ (SPP_0287): ribosomal protein L17 [K02879]
- rplR (SPP_0276): ribosomal protein L18 [K02881]
- rplS (SPP_1333): ribosomal protein L19 [K02884]
- rplT (SPP_0967): ribosomal protein L20 [K02887]
- rplU (SPP_1110): ribosomal protein L21 [K02888]
- rplV (SPP_0265): ribosomal protein L22 [K02890]
- rplW (SPP_0262): ribosomal protein L23 [K02892]
- rplX (SPP_0271): ribosomal protein L24 [K02895]
- rpmA (SPP_1112): ribosomal protein L27 [K02899]
- rpmB (SPP_0472): ribosomal protein L28 [K02902]
- rpmC (SPP_0268): ribosomal protein L29 [K02904]
- rpmD (SPP_0278): ribosomal protein L30 [K02907]
- rpmE (SPP_1339): ribosomal protein L31 [K02909]
- rpmF (SPP_2190): ribosomal protein L32 [K02911]
- rpmG1 (SPP_0979): ribosomal protein L33 [K02913]
- rpmG2 (SPP_2191): ribosomal protein L33 [K02913]
- SPP_2047: hypothetical protein [K02913]
- rpmH (SPP_2016): ribosomal protein L34 [K02914]
- rpmI (SPP_0966): ribosomal protein L35 [K02916]
- rpmJ (SPP_0283): ribosomal protein L36 [K02919]
- rrs1 (SPP_0016): 16S ribosomal RNA [K01977]
- rrs2 (SPP_1927): 16S ribosomal RNA [K01977]
- rrs4 (SPP_2121): 16S ribosomal RNA [K01977]
- rrs3 (SPP_2042): 16S ribosomal RNA [K01977]
- rrl1 (SPP_0019): 23S ribosomal RNA [K01980]
- rrl2 (SPP_1924): 23S ribosomal RNA [K01980]
- rrl4 (SPP_2118): 23S ribosomal RNA [K01980]
- rrl3 (SPP_2039): 23S ribosomal RNA [K01980]
- rrf1 (SPP_0020): 5S ribosomal RNA [K01985]
- rrf4 (SPP_2117): 5S ribosomal RNA [K01985]
- rrf3 (SPP_2038): 5S ribosomal RNA [K01985]
- rrf2 (SPP_1923): 5S ribosomal RNA [K01985]

The pathway described above: Ribosome - Streptococcus pneumoniae P1031 (serotype 1)
KEGG pathway spp03010
Class: Genetic Information Processing > Translation
